Glyoxylate and dicarboxylate metabolism in Corynebacterium ureicelerivorans
Subsystem of Corynebacterium_ureicelerivorans (opencobra/cobratoolbox), a genome-scale metabolic model of Corynebacterium ureicelerivorans. It holds 4 reactions and 6 genes.

reaction | equation | compartment | EC | gene rule | PMID
FDH: formate dehydrogenase | Nicotinamide adenine dinucleotide + Formate → Nicotinamide adenine dinucleotide - reduced + carbon dioxide | cytosol | 1.2.1.2 | g.244935.CDS.819 | -
GLXO1: glyoxylate oxidase | Water + Nicotinamide adenine dinucleotide + glyoxylate → 2 proton + Nicotinamide adenine dinucleotide - reduced + oxalate(2-) | cytosol | - | g.244935.CDS.1600 or g.244935.CDS.156 or g.244935.CDS.1446 | -
GLYCK2: glycerate kinase | ATP + D-glycerate → proton + ADP + D-Glycerate 2-phosphate | cytosol | 2.7.1.165, 2.7.1.31 | g.244935.CDS.1070 | -
PGLYCP: Phosphoglycolate phosphatase | Water + 2-phosphonatoglycolate(3-) → hydrogenphosphate + glycolate | cytosol | 3.1.3.18 | g.244935.CDS.1762 | -